iCN718 strain model 470.3044: Biosynthesis of steroids
Organism: Acinetobacter baumannii strain 470.3044
10 reactions and 7 genes.

1. 1-deoxy-D-xylulose 5-phosphate synthase (DXPS), EC 2.2.1.7
   Glyceraldehyde 3-phosphate + H+ + Pyruvate -> CO2 + 1-deoxy-D-xylulose 5-phosphate  (cytosol)
   Genes: ABAYE0381

2. 1-deoxy-D-xylulose reductoisomerase (DXPRIi), EC 1.1.1.267
   1-deoxy-D-xylulose 5-phosphate + H+ + NADPH -> 2-C-methyl-D-erythritol 4-phosphate + NADP+  (cytosol)
   Genes: ABAYE1581

3. 2-C-methyl-D-erythritol 4-phosphate cytidylyltransferase (MEPCT), EC 2.7.7.60
   2-C-methyl-D-erythritol 4-phosphate + CTP C9H12N3O14P3 + H+ -> 4-(cytidine 5'-diphospho)-2-C-methyl-D-erythritol + Diphosphate  (cytosol)
   Genes: ABAYE1672

4. 2-C-methyl-D-erythritol 2,4-cyclodiphosphate synthase (MECDPS), EC 4.6.1.12
   2-phospho-4-(cytidine 5'-diphospho)-2-C-methyl-D-erythritol -> 2-C-methyl-D-erythritol 2,4-cyclodiphosphate + CMP C9H12N3O8P  (cytosol)
   Genes: ABAYE1569

5. 2C-methyl-D-erythritol 2,4 cyclodiphosphate dehydratase (MECDPDH2)
   2-C-methyl-D-erythritol 2,4-cyclodiphosphate + NADH -> 1-hydroxy-2-methyl-2-(E)-butenyl 4-diphosphate + H2O + NAD+  (cytosol)
   Genes: ABAYE3263

6. 1-hydroxy-2-methyl-2-(E)-butenyl 4-diphosphate reductase (ipdp) (IPDPS), EC 1.17.1.2
   1-hydroxy-2-methyl-2-(E)-butenyl 4-diphosphate + H+ + NADH -> H2O + Isopentenyl diphosphate + NAD+  (cytosol)
   Genes: ABAYE0313

7. Dimethylallyltranstransferase (DMATT), EC 2.5.1.1
   Dimethylallyl diphosphate + Isopentenyl diphosphate -> Geranyl diphosphate + Diphosphate  (cytosol)
   Genes: ABAYE0722

8. Geranyltranstransferase (GRTT), EC 2.5.1.10
   Geranyl diphosphate + Isopentenyl diphosphate -> Farnesyl diphosphate + Diphosphate  (cytosol)
   Genes: ABAYE0722

9. Geranylgeranyltranstransferase (GGTT), EC 2.5.1.81
   Geranylgeranyl diphosphate C20H33O7P2 + Isopentenyl diphosphate -> All trans Pentaprenyl diphosphate C25H41O7P2 + Diphosphate  (cytosol)

10. Trans-hexaprenyltranstransferase (HEXTT), EC 2.5.1.-
   All trans Hexaprenyl diphosphate C30H49O7P2 + Isopentenyl diphosphate -> All-trans-Heptaprenyl diphosphate + Diphosphate  (cytosol)

Genes: ABAYE0381, ABAYE1581, ABAYE1672, ABAYE1569, ABAYE3263, ABAYE0313, ABAYE0722